AGORA2 Acinetobacter baumannii MDR TJ: Glutathione metabolism
Organism: Acinetobacter baumannii MDR TJ
7 reactions and 11 genes.

reaction | equation | compartment | EC | gene rule | PMID
(5-Glutamyl)-peptide:amino-acid 5-glutamyltransferase | L-3-Cyanoalanine + L-glutamate + H+ <-> gamma-Glutamyl-beta-cyanoalanine + H2O | cytosol | 2.3.2.2 | ABTJ_RS14325 | -
(5-Glutamyl)-peptide:amino-acid 5-glutamyltransferase | L-3-Cyanoalanine + L-glutamate + 2 H+ -> gamma-Glutamyl-3-aminopropiononitrile + CO2 + H2O | cytosol | 2.3.2.2 | ABTJ_RS14325 | -
Alanyl Aminopeptidase (Cys-Gly) | L-cysteinylglycine + H2O -> L-cysteine + Glycine | cytosol | 3.4.11.1, 3.4.11.2, 3.4.11.23, 3.4.13.-, 3.4.13.18 | (ABTJ_RS05850 or ABTJ_RS08140) or ABTJ_RS17520 or (ABTJ_RS05695 or ABTJ_RS07155) or ABTJ_RS06120 | -
Gamma-Glutamylcysteine Synthetase | ATP + L-cysteine + L-glutamate -> ADP + gamma-L-Glutamyl-L-cysteine + H+ + phosphate | cytosol | 6.3.2.2 | ABTJ_RS00560 | -
Glutathione Synthetase | ATP + gamma-L-Glutamyl-L-cysteine + Glycine -> ADP + Reduced glutathione + H+ + phosphate | cytosol | 6.3.2.3 | ABTJ_RS00710 | -
Glutathione Peroxidase | 2 Reduced glutathione + Hydrogen peroxide -> Oxidized glutathione + 2 H2O | cytosol | 1.11.1.9 | ABTJ_RS10840 or ABTJ_RS18020 | -
Gamma-glutamyltransferase | L-cysteinylglycine + L-glutamate -> Reduced glutathione + H2O | cytosol | 2.3.2.2 | ABTJ_RS14325 | -

Genes: ABTJ_RS14325, ABTJ_RS05850, ABTJ_RS08140, ABTJ_RS17520, ABTJ_RS05695, ABTJ_RS07155, ABTJ_RS06120, ABTJ_RS00560, ABTJ_RS10840, ABTJ_RS18020, ABTJ_RS00710